KBase model GCF_000953735.1: Methane metabolism
Organism: Moritella viscosa
3 reactions and 4 genes.
The model file names no subsystems; reactions are grouped by the subsystem or pathway that their identifiers have in BiGG, VMH, KEGG or MetaCyc, so a group may be only a fragment of its pathway.

1. ATP:D-fructose-6-phosphate 1-phosphotransferase (rxn00545_c0), EC 2.7.1.11
   ATP + D-fructose-6-phosphate <-> ADP + H+ + D-fructose-1,6-bisphosphate  (cytosol)
   Genes: MVIS_RS14320

2. D-Fructose-1,6-bisphosphate 1-phosphohydrolase (rxn00549_c0), EC 3.1.3.11
   H2O + D-fructose-1,6-bisphosphate -> Phosphate + D-fructose-6-phosphate  (cytosol)
   Genes: MVIS_RS01155 or MVIS_RS07250

3. D-fructose-1,6-bisphosphate D-glyceraldehyde-3-phosphate-lyase (glycerone-phosphate-forming) (rxn00786_c0), EC 4.1.2.13
   D-fructose-1,6-bisphosphate <-> Glycerone-phosphate + Glyceraldehyde3-phosphate  (cytosol)
   Genes: MVIS_RS04485